Pathway: Phenylalanine, tyrosine and tryptophan biosynthesis - Aggregatibacter actinomycetemcomitans D7S-1
KEGG pathway aan00400
Organism: Aggregatibacter actinomycetemcomitans D7S-1 (Prokaryotes > Bacteria > other Gammaproteobacteria > Aggregatibacter)
Projected from a reference pathway through KEGG orthologs, so not all of it need apply to this organism.
Class: Metabolism > Amino acid metabolism

[Shikimate pathway, phosphoenolpyruvate + erythrose-4P => chorismate (module M00022, complete in this genome)]
1. Phosphoenolpyruvate + D-Erythrose 4-phosphate => 2-Dehydro-3-deoxy-D-arabino-heptonate 7-phosphate. Phosphoenolpyruvate + D-Erythrose 4-phosphate + H2O <=> 2-Dehydro-3-deoxy-D-arabino-heptonate 7-phosphate + Orthophosphate (R01826, EC 2.5.1.54). Catalysed by 3-deoxy-7-phosphoheptulonate synthase: D7S_02379.
2. 2-Dehydro-3-deoxy-D-arabino-heptonate 7-phosphate => 3-Dehydroquinate. 2-Dehydro-3-deoxy-D-arabino-heptonate 7-phosphate <=> 3-Dehydroquinate + Orthophosphate (R03083, EC 4.2.3.4). Catalysed by 3-dehydroquinate synthase: D7S_01103.
3. 3-Dehydroquinate <=> 3-Dehydroshikimate. 3-Dehydroquinate <=> 3-Dehydroshikimate + H2O (R03084, EC 4.2.1.10). Catalysed by 3-dehydroquinate dehydratase II: D7S_01665.
4. 3-Dehydroshikimate <=> Shikimate. Shikimate + NADP+ <=> 3-Dehydroshikimate + NADPH + H+ (R02413, EC 1.1.1.25). Catalysed by shikimate dehydrogenase: D7S_00947.
5. Shikimate => Shikimate 3-phosphate. ATP + Shikimate <=> ADP + Shikimate 3-phosphate (R02412, EC 2.7.1.71). Catalysed by shikimate kinase: aroK (D7S_01102).
6. Shikimate 3-phosphate <=> 5-O-(1-Carboxyvinyl)-3-phosphoshikimate. Phosphoenolpyruvate + Shikimate 3-phosphate <=> Orthophosphate + 5-O-(1-Carboxyvinyl)-3-phosphoshikimate (R03460, EC 2.5.1.19). Catalysed by 3-phosphoshikimate 1-carboxyvinyltransferase: D7S_00505.
7. 5-O-(1-Carboxyvinyl)-3-phosphoshikimate => Chorismate. 5-O-(1-Carboxyvinyl)-3-phosphoshikimate <=> Chorismate + Orthophosphate (R01714, EC 4.2.3.5). Catalysed by chorismate synthase: D7S_00158.

[Tryptophan biosynthesis, chorismate => tryptophan (module M00023, complete in this genome)]
1. Chorismate => Anthranilate. Chorismate + Ammonia <=> Anthranilate + Pyruvate + H2O (R00985, EC 4.1.3.27). Catalysed by anthranilate synthase component I: D7S_00041; anthranilate synthase component II: D7S_00040. Alternatively: Chorismate + L-Glutamine <=> Anthranilate + Pyruvate + L-Glutamate (R00986, EC 4.1.3.27). Catalysed by anthranilate synthase component I: D7S_00041; anthranilate synthase component II: D7S_00040.
2. Anthranilate <=> N-(5-Phospho-D-ribosyl)anthranilate. N-(5-Phospho-D-ribosyl)anthranilate + Diphosphate <=> Anthranilate + 5-Phospho-alpha-D-ribose 1-diphosphate (R01073, EC 2.4.2.18). Catalysed by anthranilate phosphoribosyltransferase: D7S_00038.
3. N-(5-Phospho-D-ribosyl)anthranilate <=> 1-(2-Carboxyphenylamino)-1-deoxy-D-ribulose 5-phosphate (R03509, EC 5.3.1.24). Catalysed by indole-3-glycerol phosphate synthase / phosphoribosylanthranilate isomerase: D7S_00035.
4. 1-(2-Carboxyphenylamino)-1-deoxy-D-ribulose 5-phosphate <=> Indoleglycerol phosphate. 1-(2-Carboxyphenylamino)-1-deoxy-D-ribulose 5-phosphate <=> Indoleglycerol phosphate + CO2 + H2O (R03508, EC 4.1.1.48). Catalysed by indole-3-glycerol phosphate synthase / phosphoribosylanthranilate isomerase: D7S_00035.
5. Indoleglycerol phosphate <=> L-Tryptophan. L-Serine + Indoleglycerol phosphate <=> L-Tryptophan + D-Glyceraldehyde 3-phosphate + H2O (R02722, EC 4.2.1.20). Catalysed by tryptophan synthase alpha chain: D7S_00024; tryptophan synthase beta chain: D7S_00025.

[Phenylalanine biosynthesis, chorismate => phenylpyruvate => phenylalanine (module M00024, partly present)]
1. Chorismate <=> Prephenate (R01715, EC 5.4.99.5). Catalysed by chorismate mutase / prephenate dehydratase: pheA (D7S_01488); chorismate mutase / prephenate dehydrogenase: D7S_00306.
2. Prephenate => Phenylpyruvate. Prephenate <=> Phenylpyruvate + H2O + CO2 (R01373, EC 4.2.1.51). Catalysed by chorismate mutase / prephenate dehydratase: pheA.
3. Phenylpyruvate <=> L-Phenylalanine. L-Phenylalanine + 2-Oxoglutarate <=> Phenylpyruvate + L-Glutamate (R00694, EC 2.6.1.1, 2.6.1.9). Catalysed by aspartate aminotransferase: D7S_00055; histidinol-phosphate aminotransferase: D7S_00527.

[Tyrosine biosynthesis, chorismate => HPP => tyrosine (module M00025, partly present)]
1. Chorismate <=> Prephenate. Reaction R01715 (pheA, D7S_00306), as in step 1 of module M00024.
2. Prephenate <=> 3-(4-Hydroxyphenyl)pyruvate. Prephenate + NAD+ <=> 3-(4-Hydroxyphenyl)pyruvate + CO2 + NADH + H+ (R01728, EC 1.3.1.12). Catalysed by chorismate mutase / prephenate dehydrogenase: D7S_00306.
3. 3-(4-Hydroxyphenyl)pyruvate <=> L-Tyrosine. L-Tyrosine + 2-Oxoglutarate <=> 3-(4-Hydroxyphenyl)pyruvate + L-Glutamate (R00734, EC 2.6.1.1, 2.6.1.9). Catalysed by aspartate aminotransferase: D7S_00055; histidinol-phosphate aminotransferase: D7S_00527.

[Further reactions]
* L-Arogenate => L-Phenylalanine. L-Arogenate <=> L-Phenylalanine + H2O + CO2 (R00691, EC 4.2.1.51). Catalysed by chorismate mutase / prephenate dehydratase: pheA.
* Indoleglycerol phosphate <=> Indole. Indoleglycerol phosphate <=> Indole + D-Glyceraldehyde 3-phosphate (R02340, EC 4.2.1.20). Catalysed by tryptophan synthase alpha chain: D7S_00024; tryptophan synthase beta chain: D7S_00025.
* Indole => L-Tryptophan. L-Serine + Indole <=> L-Tryptophan + H2O (R00674, EC 4.2.1.20). Catalysed by tryptophan synthase alpha chain: D7S_00024; tryptophan synthase beta chain: D7S_00025.

[Modules complete in this genome]
* Shikimate pathway, phosphoenolpyruvate + erythrose-4P => chorismate (M00022)
* Tryptophan biosynthesis, chorismate => tryptophan (M00023)
